One subsystem of Silicibacter pomeroyi DSS-3 SEED model (ModelSEED/ProjectNotebooks), a genome-scale metabolic model of Ruegeria pomeroyi: 9 reactions and 7 genes.

reaction | equation | compartment | EC | gene rule | PMID
Indole-3-acetamide amidohydrolase | H2O + Indole-3-acetamide -> NH3 + Indoleacetate | cytosol | 3.5.1.4 | peg.1899 | -
L-Tyrosine carboxy-lyase | H+ + L-Tyrosine -> CO2 + Tyramine | cytosol | 4.1.1.25 | peg.4135 | -
L-Phenylalanine carboxy-lyase | L-Phenylalanine + H+ -> CO2 + Phenethylamine | cytosol | 4.1.1.28 | peg.4135 | -
L-Tryptophan decarboxy-lyase | L-Tryptophan + H+ -> CO2 + Tryptamine | cytosol | 4.1.1.28 | peg.4135 | -
Phenylpyruvate:oxygen oxidoreductase (hydroxylating,decarboxylating) | O2 + Phenylpyruvate -> CO2 + 2-Hydroxyphenylacetate | cytosol | 1.13.11.27 | peg.1836 | -
3,4-Dihydroxyphenylacetate:oxygen 2,3-oxidoreductase (decyclizing) | O2 + Homoprotocatechuate -> H+ + 5-Carboxymethyl-2-hydroxymuconic semialdehyde | cytosol | 1.13.11.15 | peg.250 | -
5-carboxymethyl-2-hydroxymuconic-semialdehyde:NAD+ oxidoreductase | H2O + NAD + 5-Carboxymethyl-2-hydroxymuconic semialdehyde <-> NADH + 2 H+ + 5-Carboxymethyl-2-hydroxymuconate | cytosol | 1.2.1.45 | peg.251 | -
5-Carboxymethyl-2-hydroxymuconate | 5-Carboxymethyl-2-hydroxymuconate <-> 5-Carboxy-2-oxohept-3-enedioate | cytosol | 5.3.3.10 | peg.120 | -
rxn02883 | 2,4-Dihydroxyhept-2-enedioate -> H2O + 2-Oxohept-3-enedioate | cytosol | 4.2.1.- | peg.248 | -

Subsystem: Aromatic amino acid degradation